Model Exported from COBRA Toolbox (emilpaulitz/PCM): MetaCyc:plaunotol biosynthesis
Organism: an organism or community that the file does not name
14 reactions and 7 genes.

1. geranylgeranyl pyrophosphate synthetase d0 (GPPS_h_EXP_1), EC 2.5.1.29
   [PR0101] Isopentenyl_diphosphate + [PR010301] trans_trans-Farnesyl_diphosphate + 8.1596 prot_G00768 -> Diphosphate, Pyrophosphate + Geranylgeranyl_diphosphate  (chloroplast)
   Genes: ATTaz_0_3G23740
   Rhea 17653, 17654; KEGG R02061; MetaNetX MNXR198305

2. geranylgeranyl_pyrophosphate_synthetase_d0 (reversible) (GPPS_h_REV_EXP_1), EC 2.5.1.29
   Diphosphate, Pyrophosphate + Geranylgeranyl_diphosphate + 8.1596 prot_G00768 -> [PR0101] Isopentenyl_diphosphate + [PR010301] trans_trans-Farnesyl_diphosphate  (chloroplast)
   Genes: ATTaz_0_3G23740
   Rhea 17653, 17654; KEGG R02061; MetaNetX MNXR198305

3. geranylgeranyl pyrophosphate synthetase d0 (GPPS_h_EXP_2), EC 2.5.1.29
   [PR0101] Isopentenyl_diphosphate + [PR010301] trans_trans-Farnesyl_diphosphate + 8.16086 prot_G00697 -> Diphosphate, Pyrophosphate + Geranylgeranyl_diphosphate  (chloroplast)
   Genes: ATTaz_0_3G23770
   Rhea 17653, 17654; KEGG R02061; MetaNetX MNXR198305

4. geranylgeranyl_pyrophosphate_synthetase_d0 (reversible) (GPPS_h_REV_EXP_2), EC 2.5.1.29
   Diphosphate, Pyrophosphate + Geranylgeranyl_diphosphate + 8.16086 prot_G00697 -> [PR0101] Isopentenyl_diphosphate + [PR010301] trans_trans-Farnesyl_diphosphate  (chloroplast)
   Genes: ATTaz_0_3G23770
   Rhea 17653, 17654; KEGG R02061; MetaNetX MNXR198305

5. geranylgeranyl pyrophosphate synthetase d0 (GPPS_h_EXP_3), EC 2.5.1.29
   [PR0101] Isopentenyl_diphosphate + [PR010301] trans_trans-Farnesyl_diphosphate + 8.10101 prot_G00769 -> Diphosphate, Pyrophosphate + Geranylgeranyl_diphosphate  (chloroplast)
   Genes: ATTaz_0_3G38320
   Rhea 17653, 17654; KEGG R02061; MetaNetX MNXR198305

6. geranylgeranyl_pyrophosphate_synthetase_d0 (reversible) (GPPS_h_REV_EXP_3), EC 2.5.1.29
   Diphosphate, Pyrophosphate + Geranylgeranyl_diphosphate + 8.10101 prot_G00769 -> [PR0101] Isopentenyl_diphosphate + [PR010301] trans_trans-Farnesyl_diphosphate  (chloroplast)
   Genes: ATTaz_0_3G38320
   Rhea 17653, 17654; KEGG R02061; MetaNetX MNXR198305

7. geranylgeranyl pyrophosphate synthetase d0 (GPPS_h_EXP_4), EC 2.5.1.29
   [PR0101] Isopentenyl_diphosphate + [PR010301] trans_trans-Farnesyl_diphosphate + 8.45076 prot_G00952 -> Diphosphate, Pyrophosphate + Geranylgeranyl_diphosphate  (chloroplast)
   Genes: ATTaz_0_4G43860
   Rhea 17653, 17654; KEGG R02061; MetaNetX MNXR198305

8. geranylgeranyl_pyrophosphate_synthetase_d0 (reversible) (GPPS_h_REV_EXP_4), EC 2.5.1.29
   Diphosphate, Pyrophosphate + Geranylgeranyl_diphosphate + 8.45076 prot_G00952 -> [PR0101] Isopentenyl_diphosphate + [PR010301] trans_trans-Farnesyl_diphosphate  (chloroplast)
   Genes: ATTaz_0_4G43860
   Rhea 17653, 17654; KEGG R02061; MetaNetX MNXR198305

9. geranylgeranyl pyrophosphate synthetase d0 (GPPS_h_EXP_5), EC 2.5.1.29
   [PR0101] Isopentenyl_diphosphate + [PR010301] trans_trans-Farnesyl_diphosphate + 11.6275 prot_Q76FS5 -> Diphosphate, Pyrophosphate + Geranylgeranyl_diphosphate  (chloroplast)
   Genes: At1g17050
   Rhea 17653, 17654; KEGG R02061; MetaNetX MNXR198305

10. geranylgeranyl_pyrophosphate_synthetase_d0 (reversible) (GPPS_h_REV_EXP_5), EC 2.5.1.29
   Diphosphate, Pyrophosphate + Geranylgeranyl_diphosphate + 11.6275 prot_Q76FS5 -> [PR0101] Isopentenyl_diphosphate + [PR010301] trans_trans-Farnesyl_diphosphate  (chloroplast)
   Genes: At1g17050
   Rhea 17653, 17654; KEGG R02061; MetaNetX MNXR198305

11. geranylgeranyl pyrophosphate synthetase d0 (GPPS_h_EXP_6), EC 2.5.1.29
   [PR0101] Isopentenyl_diphosphate + [PR010301] trans_trans-Farnesyl_diphosphate + 11.2293 prot_Q8S948 -> Diphosphate, Pyrophosphate + Geranylgeranyl_diphosphate  (chloroplast)
   Genes: At1g78510
   Rhea 17653, 17654; KEGG R02061; MetaNetX MNXR198305

12. geranylgeranyl_pyrophosphate_synthetase_d0 (reversible) (GPPS_h_REV_EXP_6), EC 2.5.1.29
   Diphosphate, Pyrophosphate + Geranylgeranyl_diphosphate + 11.2293 prot_Q8S948 -> [PR0101] Isopentenyl_diphosphate + [PR010301] trans_trans-Farnesyl_diphosphate  (chloroplast)
   Genes: At1g78510
   Rhea 17653, 17654; KEGG R02061; MetaNetX MNXR198305

13. geranylgeranyl pyrophosphate synthetase d0 (GPPS_h_EXP_7), EC 2.5.1.29
   [PR0101] Isopentenyl_diphosphate + [PR010301] trans_trans-Farnesyl_diphosphate + 8.45076 prot_G00952 + 7.39722 prot_G01197 -> Diphosphate, Pyrophosphate + Geranylgeranyl_diphosphate  (chloroplast)
   Genes: ATTaz_0_4G43860 and ATTaz_0_4G45490
   Rhea 17653, 17654; KEGG R02061; MetaNetX MNXR198305

14. geranylgeranyl_pyrophosphate_synthetase_d0 (reversible) (GPPS_h_REV_EXP_7), EC 2.5.1.29
   Diphosphate, Pyrophosphate + Geranylgeranyl_diphosphate + 8.45076 prot_G00952 + 7.39722 prot_G01197 -> [PR0101] Isopentenyl_diphosphate + [PR010301] trans_trans-Farnesyl_diphosphate  (chloroplast)
   Genes: ATTaz_0_4G43860 and ATTaz_0_4G45490
   Rhea 17653, 17654; KEGG R02061; MetaNetX MNXR198305